Pathway: Glyoxylate and dicarboxylate metabolism - Rhodococcus sp. H-CA8f
KEGG pathway rhoh00630
Organism: Rhodococcus sp. H-CA8f (Prokaryotes > Bacteria > Actinomycetota > Rhodococcus)
Genes are placed on KEGG's reference pathway by orthology. The organism may not use every step.
Only part of this genome's gene assignments is listed here.
Class: Metabolism > Carbohydrate metabolism

Glyoxylate cycle (module M00012, complete in this genome):
1. Acetyl-CoA + Oxaloacetate <=> Citrate. Citrate + CoA <=> Acetyl-CoA + H2O + Oxaloacetate (R00351, EC 2.3.3.1, 2.3.3.5). Catalysed by citrate synthase: CPI83_07190, CPI83_07210; 2-methylcitrate synthase: CPI83_05120.
2. Citrate <=> cis-Aconitate. Citrate <=> cis-Aconitate + H2O (R01325, EC 4.2.1.3). Catalysed by aconitate hydratase A / 2-methylisocitrate dehydratase: acnA (CPI83_14725).
3. cis-Aconitate <=> Isocitrate. Isocitrate <=> cis-Aconitate + H2O (R01900, EC 4.2.1.3). Catalysed by aconitate hydratase A / 2-methylisocitrate dehydratase: acnA.
4. Isocitrate => Glyoxylate. Isocitrate <=> Succinate + Glyoxylate (R00479, EC 4.1.3.1). Catalysed by isocitrate/methylisocitrate lyase: CPI83_21310.
5. Acetyl-CoA + Glyoxylate <=> (S)-Malate. (S)-Malate + CoA <=> Acetyl-CoA + H2O + Glyoxylate (R00472, EC 2.3.3.9). Catalysed by malate synthase: CPI83_13965.
6. (S)-Malate <=> Oxaloacetate. (S)-Malate + NAD+ <=> Oxaloacetate + NADH + H+ (R00342, EC 1.1.1.37). Catalysed by malate dehydrogenase: CPI83_15385.

Propanoyl-CoA metabolism, propanoyl-CoA => succinyl-CoA (module M00741, complete in this genome):
1. Propanoyl-CoA => (S)-Methylmalonyl-CoA. ATP + Propanoyl-CoA + HCO3- <=> ADP + Orthophosphate + (S)-Methylmalonyl-CoA (R01859, EC 6.4.1.3). Catalysed by acetyl-CoA/propionyl-CoA/long-chain acyl-CoA carboxylase, biotin carboxylase, biotin carboxyl carrier protein: CPI83_18700; acetyl-CoA/propionyl-CoA carboxylase carboxyl transferase subunit: CPI83_11865; propionyl-CoA/long-chain acyl-CoA carboxylase carboxyl transferase subunit: CPI83_18650.
2. (S)-Methylmalonyl-CoA => (R)-Methylmalonyl-CoA. (R)-Methylmalonyl-CoA <=> (S)-Methylmalonyl-CoA (R02765, EC 5.1.99.1). Catalysed by methylmalonyl-CoA/ethylmalonyl-CoA epimerase: mce (CPI83_10730).
3. (R)-Methylmalonyl-CoA <=> Succinyl-CoA (R00833, EC 5.4.99.2). Catalysed by methylmalonyl-CoA mutase: CPI83_14620, mutA (CPI83_14625).

Further reactions:
  Acetyl-CoA => Acetoacetyl-CoA. 2 Acetyl-CoA <=> CoA + Acetoacetyl-CoA (R00238, EC 2.3.1.9). Catalysed by acetyl-CoA C-acetyltransferase: CPI83_03795, CPI83_04300, CPI83_04415, CPI83_07760, CPI83_07765, CPI83_08490, CPI83_08930, CPI83_10735, CPI83_23240, CPI83_23665, CPI83_24590, CPI83_26850, CPI83_26955, CPI83_27860.
  (2S)-Ethylmalonyl-CoA <=> (2R)-Ethylmalonyl-CoA (R09979, EC 5.1.99.1). Catalysed by methylmalonyl-CoA/ethylmalonyl-CoA epimerase: mce.
  2-Phosphoglycolate => Glycolate. 2-Phosphoglycolate + H2O <=> Glycolate + Orthophosphate (R01334, EC 3.1.3.18). Catalysed by phosphoglycolate phosphatase: CPI83_11940.
  Glycolate + Oxygen <=> Glyoxylate + Hydrogen peroxide (R00475, EC 1.1.3.15). Catalysed by glycolate dehydrogenase FAD-linked subunit: CPI83_00015, CPI83_04675, CPI83_09760, CPI83_15965, CPI83_23020.
  Hydrogen peroxide => Oxygen. 2 Hydrogen peroxide <=> Oxygen + 2 H2O (R00009, EC 1.11.1.6). Catalysed by catalase: CPI83_01430, CPI83_26675.
  Glycine => L-Serine. 5,10-Methylenetetrahydrofolate + Glycine + H2O <=> Tetrahydrofolate + L-Serine (R00945, EC 2.1.2.1). Catalysed by glycine hydroxymethyltransferase: CPI83_09015, CPI83_10620.
  Glycine => Ammonia. Glycine + Tetrahydrofolate + NAD+ <=> 5,10-Methylenetetrahydrofolate + Ammonia + CO2 + NADH + H+ (R01221, EC 1.4.1.27). Catalysed by glycine cleavage system P protein (glycine dehydrogenase): gcvP (CPI83_13950); dihydrolipoyl dehydrogenase: lpdA (CPI83_00390), lpdA (CPI83_05145), lpdA (CPI83_07300), lpdA (CPI83_21485); glycine cleavage system T protein (aminomethyltransferase): gcvT (CPI83_12200); glycine cleavage system H protein: gcvH (CPI83_13925).
  Oxalate => Formate. Oxalate <=> Formate + CO2 (R00522, EC 4.1.1.2). Catalysed by oxalate decarboxylase: CPI83_12035.
  2-Oxoglutarate + Glyoxylate => 2-Hydroxy-3-oxoadipate. 2-Hydroxy-3-oxoadipate + CO2 <=> 2-Oxoglutarate + Glyoxylate (R00474, EC 2.2.1.5). Catalysed by multifunctional 2-oxoglutarate metabolism enzyme: kgd (CPI83_09650).
  Glycolate => Glyoxylate. Glycolate + Acceptor <=> Glyoxylate + Reduced acceptor (R00476, EC 1.1.99.14). Catalysed by glycolate dehydrogenase FAD-linked subunit: CPI83_00015, CPI83_04675, CPI83_09760, CPI83_15965, CPI83_23020.
  L-Glutamate => L-Glutamine. ATP + L-Glutamate + Ammonia <=> ADP + Orthophosphate + L-Glutamine (R00253, EC 6.3.1.2). Catalysed by glutamine synthetase: CPI83_03085, CPI83_04775, CPI83_11000, CPI83_12010, glnA (CPI83_12155).
  Hydroxypyruvate <=> 2-Hydroxy-3-oxopropanoate (R01394, EC 5.3.1.22). Catalysed by hydroxypyruvate isomerase: CPI83_19065.
  D-Glycerate => 2-Phospho-D-glycerate. D-Glycerate + ATP <=> 2-Phospho-D-glycerate + ADP (R08572, EC 2.7.1.165). Catalysed by glycerate 2-kinase: CPI83_12240.
  Acetate => Acetyl-CoA. ATP + Acetate + CoA <=> AMP + Diphosphate + Acetyl-CoA (R00235, EC 6.2.1.1). Catalysed by acetyl-CoA synthetase: CPI83_01480, CPI83_17100, acs (CPI83_26420).
  N-Formylderivatives => Formate. Formamide + H2O <=> Formate + Ammonia (R00524, EC 3.5.1.49). Catalysed by formamidase: CPI83_21325.
  N-Formylderivatives => Formate. 10-Formyltetrahydrofolate + H2O <=> Formate + Tetrahydrofolate (R00944, EC 3.5.1.10). Catalysed by formyltetrahydrofolate deformylase: purU (CPI83_21215).
  N-Formylderivatives => Formate. L-Formylkynurenine + H2O <=> Formate + L-Kynurenine (R01959, EC 3.5.1.9). Catalysed by arylformamidase: CPI83_02885.

Modules complete in this genome:
  Glyoxylate cycle (M00012)
  Propanoyl-CoA metabolism, propanoyl-CoA => succinyl-CoA (M00741)
  Glycine cleavage system (M00621)
